Metabolic pathways - Mustela nigripes (black-footed ferret) (part 12 of 15)
KEGG pathway mnp01100
Organism: Mustela nigripes (black-footed ferret) (Eukaryotes > Animals > Mammals > Carnivora)
Projected from a reference pathway through KEGG orthologs, so not all of it need apply to this organism.

Further reactions:
* 3,4-Dihydroxymandelaldehyde <=> 3,4-Dihydroxymandelate. 3,4-Dihydroxymandelaldehyde + NAD+ + H2O <=> 3,4-Dihydroxymandelate + NADH + H+ (R04882, EC 1.2.1.5). Catalysed by aldehyde dehydrogenase (NAD(P)+): ALDH3A1, 132017273, ALDH3B1, ALDH3B2.
* 3,4-Dihydroxymandelate <=> 3-Methoxy-4-hydroxymandelate. S-Adenosyl-L-methionine + 3,4-Dihydroxymandelate <=> S-Adenosyl-L-homocysteine + 3-Methoxy-4-hydroxymandelate (R04887, EC 2.1.1.6). Catalysed by catechol O-methyltransferase: COMT, TOMT.
* 3,4-Dihydroxymandelaldehyde <=> 3,4-Dihydroxymandelate. 3,4-Dihydroxymandelaldehyde + NADP+ + H2O <=> 3,4-Dihydroxymandelate + NADPH + H+ (R04883, EC 1.2.1.5). Catalysed by aldehyde dehydrogenase (NAD(P)+): ALDH3A1, 132017273, ALDH3B1, ALDH3B2.
* L-Noradrenaline <=> L-Normetanephrine. S-Adenosyl-L-methionine + L-Noradrenaline <=> S-Adenosyl-L-homocysteine + L-Normetanephrine (R02534, EC 2.1.1.6). Catalysed by catechol O-methyltransferase: COMT, TOMT.
* L-Normetanephrine <=> 3-Methoxy-4-hydroxyphenylglycolaldehyde. L-Normetanephrine + H2O + Oxygen <=> 3-Methoxy-4-hydroxyphenylglycolaldehyde + Ammonia + Hydrogen peroxide (R04893, EC 1.4.3.4). Catalysed by monoamine oxidase: 132006741, MAOB.
* L-Glutamate 5-semialdehyde <=> L-Glutamate. L-Glutamate 5-semialdehyde + NAD+ + H2O <=> L-Glutamate + NADH + H+ (R00245, EC 1.2.1.88). Catalysed by 1-pyrroline-5-carboxylate dehydrogenase: ALDH4A1.
* 3'-Phosphoadenylyl sulfate <=> Adenylyl sulfate. 3'-Phosphoadenylyl sulfate + H2O <=> Adenylyl sulfate + Orthophosphate (R00508, EC 3.1.3.7). Catalysed by 3'(2'), 5'-bisphosphate nucleotidase: BPNT1 (132025712); Golgi-resident PAP phosphatase: BPNT2 (132014026).
* D-Galactose <=> Galactitol. D-Galactose + NADH + H+ <=> Galactitol + NAD+ (R01093, EC 1.1.1.21). Catalysed by aldehyde reductase: AKR1B1.
* D-Galactose <=> Galactitol. D-Galactose + NADPH + H+ <=> Galactitol + NADP+ (R01095, EC 1.1.1.21). Catalysed by aldehyde reductase: AKR1B1.
* UDP-alpha-D-galactose <=> Lactose. UDP-alpha-D-galactose + D-Glucose <=> UDP + Lactose (R00503, EC 2.4.1.22). Catalysed by alpha-lactalbumin: LALBA (132020681); beta-1,4-galactosyltransferase 1: B4GALT1; beta-1,4-galactosyltransferase 2: B4GALT2.
* Lactose <=> alpha-D-Glucose + D-Galactose. Lactose + H2O <=> alpha-D-Glucose + D-Galactose (R01678, EC 3.2.1.108, 3.2.1.23). Catalysed by lactase-phlorizin hydrolase: LCT (132013924); beta-galactosidase: GLB1.
* Raffinose <=> Sucrose. Raffinose + H2O <=> D-Galactose + Sucrose (R01103, EC 3.2.1.22). Catalysed by alpha-galactosidase: GLA (132007308).
* Melibiose <=> D-Glucose. Melibiose + H2O <=> D-Galactose + D-Glucose (R01101, EC 3.2.1.22). Catalysed by alpha-galactosidase: GLA.
* D-Gal alpha 1->6D-Gal alpha 1->6D-Glucose <=> D-Galactose. D-Gal alpha 1->6D-Gal alpha 1->6D-Glucose + H2O <=> D-Galactose + Melibiose (R05549, EC 3.2.1.22). Catalysed by alpha-galactosidase: GLA.
* Raffinose <=> Stachyose. Stachyose + H2O <=> Raffinose + D-Galactose (R03634, EC 3.2.1.22). Catalysed by alpha-galactosidase: GLA.
* 1-Alkyl-2-acylglycerol <=> 1-Alkyl-2-acylglycerophosphoethanolamine. CDP-ethanolamine + 1-Alkyl-2-acylglycerol <=> CMP + 1-Alkyl-2-acylglycerophosphoethanolamine (R06364, EC 2.7.8.1). Catalysed by ethanolaminephosphotransferase: SELENOI; choline/ethanolamine phosphotransferase: CEPT1.
* sn-Glycerol 3-phosphate <=> Glycerone phosphate. sn-Glycerol 3-phosphate + NAD+ <=> Glycerone phosphate + NADH + H+ (R00842, EC 1.1.1.8). Catalysed by glycerol-3-phosphate dehydrogenase (NAD+): GPD1L (132011730), GPD1 (132019666).
* sn-Glycerol 3-phosphate <=> Glycerol. ATP + Glycerol <=> ADP + sn-Glycerol 3-phosphate (R00847, EC 2.7.1.30). Catalysed by glycerol kinase: GK2 (132003446), GK (132007837), 132020901.
* sn-Glycerol 3-phosphate <=> Glycerone phosphate. sn-Glycerol 3-phosphate + FAD <=> Glycerone phosphate + FADH2 (R00848, EC 1.1.5.3). Catalysed by glycerol-3-phosphate dehydrogenase: GPD2 (132013757).
* Acylglycerone phosphate <=> O-Alkylglycerone phosphate. Acylglycerone phosphate + Long-chain alcohol <=> O-Alkylglycerone phosphate + Long-chain acid anion (R04311, EC 2.5.1.26). Catalysed by alkyldihydroxyacetonephosphate synthase: AGPS (132013865).
* 1-Alkyl-2-acetyl-sn-glycerol <=> 2-Acetyl-1-alkyl-sn-glycero-3-phosphocholine. CDP-choline + 1-Alkyl-2-acetyl-sn-glycerol <=> CMP + 2-Acetyl-1-alkyl-sn-glycero-3-phosphocholine (R04321, EC 2.7.8.2). Catalysed by diacylglycerol cholinephosphotransferase: CHPT1; choline/ethanolamine phosphotransferase: CEPT1.
* 2-Acetyl-1-alkyl-sn-glycero-3-phosphocholine <=> 1-Organyl-2-lyso-sn-glycero-3-phosphocholine. Acetyl-CoA + 1-Organyl-2-lyso-sn-glycero-3-phosphocholine <=> CoA + 2-Acetyl-1-alkyl-sn-glycero-3-phosphocholine (R03437, EC 2.3.1.67). Catalysed by lysophosphatidylcholine acyltransferase / lyso-PAF acetyltransferase: LPCAT2 (132005183), LPCAT1 (132028186); lysophospholipid acyltransferase: LPCAT4 (131999597).
* 1-Organyl-2-lyso-sn-glycero-3-phosphocholine <=> 1-Radyl-2-acyl-sn-glycero-3-phosphocholine. Acyl-CoA + 1-Organyl-2-lyso-sn-glycero-3-phosphocholine <=> CoA + 1-Radyl-2-acyl-sn-glycero-3-phosphocholine (R03438, EC 2.3.1.23). Catalysed by lysophosphatidylcholine acyltransferase / lyso-PAF acetyltransferase: LPCAT2, LPCAT1.
* 1-Organyl-2-lyso-sn-glycero-3-phosphocholine <=> 1-Radyl-2-acyl-sn-glycero-3-phosphocholine. 1-Radyl-2-acyl-sn-glycero-3-phosphocholine + H2O <=> 1-Organyl-2-lyso-sn-glycero-3-phosphocholine + Carboxylate (R07387, EC 3.1.1.4). Catalysed by secretory phospholipase A2: PLA2G5, PLA2G2D, PLA2G2F, PLA2G2C, 132001402, PLA2G12A, PLA2G12B, PLA2G1B, PLA2G3, 132027212; phospholipase B1, membrane-associated: PLB1; cytosolic phospholipase A2: PLA2G4F, PLA2G4B, PLA2G4E, PLA2G4D, PLA2G4A; calcium-independent phospholipase A2: PLA2G6; HRAS-like suppressor 3: 132006200, 132019736.
* 2-Acetyl-1-alkyl-sn-glycero-3-phosphocholine <=> 1-Organyl-2-lyso-sn-glycero-3-phosphocholine. 2-Acetyl-1-alkyl-sn-glycero-3-phosphocholine + H2O <=> 1-Organyl-2-lyso-sn-glycero-3-phosphocholine + Acetate (R04452, EC 3.1.1.47). Catalysed by platelet-activating factor acetylhydrolase: PAFAH2 (132001827), PLA2G7 (132017990); platelet-activating factor acetylhydrolase IB subunit alpha: PAFAH1B1 (132004456); platelet-activating factor acetylhydrolase IB subunit beta/gamma: PAFAH1B3 (132005241), PAFAH1B2 (132027858).
* 1,2-Diacyl-sn-glycerol <=> Phosphatidate. ATP + 1,2-Diacyl-sn-glycerol <=> ADP + Phosphatidate (R02240, EC 2.7.1.107). Catalysed by diacylglycerol kinase (ATP): DGKH (132002503), DGKQ (132003461), DGKE (132004558), DGKK (132007485), 132008203, 132008377, DGKG (132011960), DGKD (132013656), DGKI (132015670), DGKB (132015905), DGKA (132019779).
* N-Acetyl-D-glucosamine 6-phosphate <=> D-Glucosamine 6-phosphate. N-Acetyl-D-glucosamine 6-phosphate + H2O <=> D-Glucosamine 6-phosphate + Acetate (R02059, EC 3.5.1.25). Catalysed by N-acetylglucosamine-6-phosphate deacetylase: AMDHD2 (132027003).
* cis-4-Hydroxy-D-proline <=> 1-Pyrroline-4-hydroxy-2-carboxylate. cis-4-Hydroxy-D-proline + Oxygen <=> 1-Pyrroline-4-hydroxy-2-carboxylate + Hydrogen peroxide (R04221, EC 1.4.3.3). Catalysed by D-amino-acid oxidase: DAO.
* 3-(Methylthio)propanoate <=> 1,2-Dihydroxy-5-(methylthio)pent-1-en-3-one. 1,2-Dihydroxy-5-(methylthio)pent-1-en-3-one + Oxygen <=> 3-(Methylthio)propanoate + Formate + CO (R07363, EC 1.13.11.53). Catalysed by 1,2-dihydroxy-3-keto-5-methylthiopentene dioxygenase: ADI1.
* Ethylene oxide <=> Ethylene glycol. Ethylene oxide + H2O <=> Ethylene glycol (R05842, EC 3.3.2.10). Catalysed by soluble epoxide hydrolase / lipid-phosphate phosphatase: EPHX2 (131999722).
* Phytic acid <=> 1-Diphosinositol pentakisphosphate. ATP + Phytic acid <=> ADP + 1-Diphosinositol pentakisphosphate (R05799, EC 2.7.4.24). Catalysed by inositol-hexakisphosphate/diphosphoinositol-pentakisphosphate 1-kinase: PPIP5K1 (131999691), PPIP5K2 (132028826).
* 1-Diphosinositol pentakisphosphate <=> 1D-myo-Inositol 1,5-bis(diphosphate) 2,3,4,6-tetrakisphosphate. ATP + 1-Diphosinositol pentakisphosphate <=> ADP + 1D-myo-Inositol 1,5-bis(diphosphate) 2,3,4,6-tetrakisphosphate (R10548, EC 2.7.4.21). Catalysed by inositol-hexakisphosphate 5-kinase: IP6K2 (132011294), IP6K1 (132011330), IP6K3 (132017891).
* Phytic acid <=> 5-PP-InsP5. ATP + Phytic acid <=> ADP + 5-PP-InsP5 (R09087, EC 2.7.4.21). Catalysed by inositol-hexakisphosphate 5-kinase: IP6K2, IP6K1, IP6K3.
* 5-PP-InsP5 <=> 1D-myo-Inositol 1,5-bis(diphosphate) 2,3,4,6-tetrakisphosphate. ATP + 5-PP-InsP5 <=> ADP + 1D-myo-Inositol 1,5-bis(diphosphate) 2,3,4,6-tetrakisphosphate (R08964, EC 2.7.4.24). Catalysed by inositol-hexakisphosphate/diphosphoinositol-pentakisphosphate 1-kinase: PPIP5K1, PPIP5K2.
* Calcidiol <=> Secalciferol. Calcidiol + 2 Reduced adrenal ferredoxin + 2 H+ + Oxygen <=> Secalciferol + 2 Oxidized adrenal ferredoxin + H2O (R09516, EC 1.14.15.16). Catalysed by vitamin D3 24-hydroxylase: 132022040.
* Calcitriol <=> Calcitetrol. Calcitriol + 2 Reduced adrenal ferredoxin + 2 H+ + Oxygen <=> Calcitetrol + 2 Oxidized adrenal ferredoxin + H2O (R09515, EC 1.14.15.16). Catalysed by vitamin D3 24-hydroxylase: 132022040.
* 1-Acylglycerol <=> 1-Acyl-sn-glycerol 3-phosphate. ATP + 1-Acylglycerol <=> ADP + 1-Acyl-sn-glycerol 3-phosphate (R02757, EC 2.7.1.94). Catalysed by acylglycerol kinase: AGK (132015632).
* 1-Acylglycerol <=> 1,2-Diacyl-sn-glycerol. Acyl-CoA + 1-Acylglycerol <=> CoA + 1,2-Diacyl-sn-glycerol (R03755, EC 2.3.1.22). Catalysed by 2-acylglycerol O-acyltransferase 3: MOGAT3; 2-acylglycerol O-acyltransferase 2: MOGAT2 (132011970); 2-acylglycerol O-acyltransferase 1: MOGAT1 (132013594).
* 1-Acylglycerol <=> 1,2-Diacyl-sn-glycerol. 2,3-Dehydroacyl-CoA + 1-Acylglycerol <=> CoA + 1,2-Diacyl-sn-glycerol (R03756, EC 2.3.1.22). Catalysed by 2-acylglycerol O-acyltransferase 3: MOGAT3; 2-acylglycerol O-acyltransferase 2: MOGAT2; 2-acylglycerol O-acyltransferase 1: MOGAT1.
* Lactosylceramide <=> Globotriaosylceramide. H2O + Globotriaosylceramide <=> D-Galactose + Lactosylceramide (R05961, EC 3.2.1.22). Catalysed by alpha-galactosidase: GLA.
* Globotriaosylceramide <=> Globoside. H2O + Globoside <=> N-Acetyl-D-galactosamine + Globotriaosylceramide (R05963, EC 3.2.1.52). Catalysed by hexosaminidase: HEXA, HEXB.
* Globoside <=> Galactosylgloboside. UDP-D-galactose + Globoside <=> UDP + Galactosylgloboside (R05964, EC 2.4.1.-). Catalysed by beta-1,3-galactosyltransferase 5: B3GALT5.
* Galactosylgloboside <=> Monosialylgalactosylgloboside. CMP-N-acetylneuraminate + Galactosylgloboside <=> CMP + Monosialylgalactosylgloboside (R05967, EC 2.4.3.2). Catalysed by beta-galactoside alpha-2,3-sialyltransferase (sialyltransferase 4A): ST3GAL1; beta-galactoside alpha-2,3-sialyltransferase (sialyltransferase 4B): ST3GAL2.
* Monosialylgalactosylgloboside <=> V3(NeuAc)2-Gb5Cer. Monosialylgalactosylgloboside + CMP-N-acetylneuraminate <=> V3(NeuAc)2-Gb5Cer + CMP (R13175, EC 2.4.3.8). Catalysed by alpha-N-acetylneuraminate alpha-2,8-sialyltransferase (sialyltransferase 8A): ST8SIA1.
* Globoside <=> IV4-alpha-Gal-Gb4Cer. UDP-D-galactose + Globoside <=> UDP + IV4-alpha-Gal-Gb4Cer (R11376, EC 2.4.1.228). Catalysed by lactosylceramide 4-alpha-galactosyltransferase: A4GALT.
* IV4-alpha-Gal-Gb4Cer <=> NORint. UDP-N-acetyl-D-galactosamine + IV4-alpha-Gal-Gb4Cer <=> UDP + NORint (R11379, EC 2.4.1.79). Catalysed by galactosylgalactosylglucosylceramide beta-D-acetylgalactosaminyltransferase: B3GALNT1.
* NORint <=> NOR2 antigen. UDP-D-galactose + NORint <=> UDP + NOR2 antigen (R11377, EC 2.4.1.228). Catalysed by lactosylceramide 4-alpha-galactosyltransferase: A4GALT.
* Lactosylceramide <=> iGb3-Cer. UDP-D-galactose + Lactosylceramide <=> UDP + iGb3-Cer (R11320, EC 2.4.1.87). Catalysed by alpha-1,3-galactosyltransferase 2: A3GALT2 (132002155).
* GM3 <=> GM2. UDP-N-acetyl-D-galactosamine + GM3 <=> UDP + GM2 (R05939, EC 2.4.1.92). Catalysed by (N-Acetylneuraminyl)-galactosylglucosylceramide N-acetylgalactosaminyltransferase: B4GALNT1 (132019847).
* GM2 <=> GM1. UDP-D-galactose + GM2 <=> UDP + GM1 (R05941, EC 2.4.1.62). Catalysed by ganglioside galactosyltransferase: B3GALT4 (132017876).
* GM1 <=> GD1a. CMP-N-acetylneuraminate + GM1 <=> CMP + GD1a (R05942, EC 2.4.3.2). Catalysed by beta-galactoside alpha-2,3-sialyltransferase (sialyltransferase 4A): ST3GAL1; beta-galactoside alpha-2,3-sialyltransferase (sialyltransferase 4B): ST3GAL2.
* GD1a <=> GT1a. CMP-N-acetylneuraminate + GD1a <=> CMP + GT1a (R05943, EC 2.4.3.-). Catalysed by alpha-N-acetyl-neuraminate alpha-2,8-sialyltransferase (sialyltransferase 8E): ST8SIA5.
* GM2 <=> GM1. GM1 + H2O <=> GM2 + D-Galactose (R06010, EC 3.2.1.23). Catalysed by beta-galactosidase: GLB1.
* GM3 <=> GM2. GM2 + H2O <=> GM3 + N-Acetyl-D-galactosamine (R06004, EC 3.2.1.52). Catalysed by hexosaminidase: HEXA, HEXB.
* GD3 <=> GD2. UDP-N-acetyl-D-galactosamine + GD3 <=> UDP + GD2 (R05946, EC 2.4.1.92). Catalysed by (N-Acetylneuraminyl)-galactosylglucosylceramide N-acetylgalactosaminyltransferase: B4GALNT1.
* GD2 <=> GD1b. UDP-D-galactose + GD2 <=> UDP + GD1b (R05948, EC 2.4.1.62). Catalysed by ganglioside galactosyltransferase: B3GALT4.
* GD1b <=> GT1b. CMP-N-acetylneuraminate + GD1b <=> CMP + GT1b (R05949, EC 2.4.3.2). Catalysed by beta-galactoside alpha-2,3-sialyltransferase (sialyltransferase 4A): ST3GAL1; beta-galactoside alpha-2,3-sialyltransferase (sialyltransferase 4B): ST3GAL2.
* GT1b <=> GQ1b. CMP-N-acetylneuraminate + GT1b <=> CMP + GQ1b (R05950, EC 2.4.99.-). Catalysed by alpha-N-acetyl-neuraminate alpha-2,8-sialyltransferase (sialyltransferase 8E): ST8SIA5.
* GT3 <=> GT2. UDP-N-acetyl-D-galactosamine + GT3 <=> UDP + GT2 (R05952, EC 2.4.1.92). Catalysed by (N-Acetylneuraminyl)-galactosylglucosylceramide N-acetylgalactosaminyltransferase: B4GALNT1.
* GT2 <=> GT1c. UDP-D-galactose + GT2 <=> UDP + GT1c (R05953, EC 2.4.1.62). Catalysed by ganglioside galactosyltransferase: B3GALT4.
* Choline phosphate <=> Choline. Choline phosphate + H2O <=> Choline + Orthophosphate (R06871, EC 3.1.3.75). Catalysed by phosphoethanolamine/phosphocholine phosphatase: PHOSPHO1 (132003973).
* Phosphatidylethanolamine <=> Phosphatidate. Phosphatidylethanolamine + H2O <=> Ethanolamine + Phosphatidate (R02051, EC 3.1.4.4). Catalysed by phospholipase D1/2: PLD2, PLD1; phospholipase D3/4: PLD4, PLD3.
* Phosphatidylethanolamine <=> Phosphatidylserine. Phosphatidylethanolamine + L-Serine <=> Phosphatidylserine + Ethanolamine (R07376, EC 2.7.8.29). Catalysed by phosphatidylserine synthase 2: PTDSS2 (132016376).
* CDP-diacylglycerol <=> Phosphatidylglycerophosphate. CDP-diacylglycerol + sn-Glycerol 3-phosphate <=> CMP + Phosphatidylglycerophosphate (R01801, EC 2.7.8.5). Catalysed by CDP-diacylglycerol---glycerol-3-phosphate 3-phosphatidyltransferase: PGS1 (132003562).
* CDP-diacylglycerol + Phosphatidylglycerol <=> Cardiolipin. Phosphatidylglycerol + CDP-diacylglycerol <=> Cardiolipin + CMP (R02030, EC 2.7.8.41). Catalysed by cardiolipin synthase (CMP-forming): 132008132, CRLS1 (132021739).
* D-Glucose 6-phosphate <=> D-Glucose. ATP + D-Glucose <=> ADP + D-Glucose 6-phosphate (R00299, EC 2.7.1.1, 2.7.1.2). Catalysed by hexokinase: HKDC1, HK1, HK2, HK3; glucokinase: GCK.
* D-Glucose 6-phosphate <=> D-Glucose. D-Glucose 6-phosphate + H2O <=> D-Glucose + Orthophosphate (R00303, EC 3.1.3.9). Catalysed by glucose-6-phosphatase: G6PC1, G6PC3, G6PC2.
* D-Glucose 6-phosphate <=> D-Fructose 6-phosphate (R00771, EC 5.3.1.9). Catalysed by glucose-6-phosphate isomerase: 132002964, GPI.
* D-Glucose 6-phosphate <=> 1D-myo-Inositol 3-phosphate (R07324, EC 5.5.1.4). Catalysed by myo-inositol-1-phosphate synthase: ISYNA1 (132011186).
* D-Ornithine <=> 5-Amino-2-oxopentanoic acid. D-Ornithine + H2O + Oxygen <=> 5-Amino-2-oxopentanoic acid + Ammonia + Hydrogen peroxide (R02457, EC 1.4.3.3). Catalysed by D-amino-acid oxidase: DAO.
* Lactosylceramide <=> Glucosylceramide. Lactosylceramide + H2O <=> Glucosylceramide + D-Galactose (R03355, EC 3.2.1.23). Catalysed by beta-galactosidase: GLB1.
* Lactosylceramide <=> GA2. UDP-N-acetyl-D-galactosamine + Lactosylceramide <=> UDP + GA2 (R05938, EC 2.4.1.92). Catalysed by (N-Acetylneuraminyl)-galactosylglucosylceramide N-acetylgalactosaminyltransferase: B4GALNT1.
* GA2 <=> Asialo-GM1. UDP-D-galactose + GA2 <=> UDP + Asialo-GM1 (R05956, EC 2.4.1.62). Catalysed by ganglioside galactosyltransferase: B3GALT4.
* Asialo-GM1 <=> GM1b. CMP-N-acetylneuraminate + Asialo-GM1 <=> CMP + GM1b (R05957, EC 2.4.3.2). Catalysed by beta-galactoside alpha-2,3-sialyltransferase (sialyltransferase 4A): ST3GAL1; beta-galactoside alpha-2,3-sialyltransferase (sialyltransferase 4B): ST3GAL2.
* GM1b <=> GD1c. CMP-N-acetylneuraminate + GM1b <=> CMP + GD1c (R05958). Catalysed by alpha-N-acetyl-neuraminate alpha-2,8-sialyltransferase (sialyltransferase 8E): ST8SIA5.
* Lactosylceramide <=> Lactosylceramide sulfate. 3'-Phosphoadenylyl sulfate + Lactosylceramide <=> Adenosine 3',5'-bisphosphate + Lactosylceramide sulfate (R12960, EC 2.8.2.11). Catalysed by galactosylceramide sulfotransferase: GAL3ST1.
* Lactosylceramide sulfate <=> Gangliotriaosylceramide-II3 sulfate. UDP-N-acetyl-D-galactosamine + Lactosylceramide sulfate <=> UDP + Gangliotriaosylceramide-II3 sulfate (R12962, EC 2.4.1.92). Catalysed by (N-Acetylneuraminyl)-galactosylglucosylceramide N-acetylgalactosaminyltransferase: B4GALNT1.
* Lactosylceramide sulfate <=> Gangliotriaosylceramide-II3 sulfate. Gangliotriaosylceramide-II3 sulfate + H2O <=> Lactosylceramide sulfate + N-Acetyl-D-galactosamine (R12963, EC 3.2.1.52). Catalysed by hexosaminidase: HEXA, HEXB.
* Lactosylceramide <=> Lactosylceramide sulfate. Lactosylceramide sulfate + H2O <=> Lactosylceramide + Sulfate (R12961, EC 3.1.6.8). Catalysed by arylsulfatase A: ARSA.
* Glutathione <=> Cys-Gly. Glutathione + H2O <=> Cys-Gly + L-Glutamate (R00494, EC 3.4.19.13). Catalysed by gamma-glutamyltranspeptidase / glutathione hydrolase: GGT6 (132004008), GGT7 (132021856); gamma-glutamyltranspeptidase / glutathione hydrolase / leukotriene-C4 hydrolase: GGT5 (132023375), GGT1 (132023376).
* Cys-Gly <=> Glycine + L-Cysteine. Cys-Gly + H2O <=> L-Cysteine + Glycine (R00899, EC 3.4.11.1, 3.4.11.2). Catalysed by aminopeptidase N: ANPEP (131999044); cytosol aminopeptidase: LAP3 (132004864).
* Glutathione <=> (5-L-Glutamyl)-L-amino acid. Glutathione + L-Amino acid <=> Cys-Gly + (5-L-Glutamyl)-L-amino acid (R01262, EC 2.3.2.2). Catalysed by gamma-glutamyltranspeptidase / glutathione hydrolase: GGT6, GGT7; gamma-glutamyltranspeptidase / glutathione hydrolase / leukotriene-C4 hydrolase: GGT5, GGT1.
* (5-L-Glutamyl)-L-amino acid <=> 5-Oxoproline. (5-L-Glutamyl)-L-amino acid <=> 5-Oxoproline + L-Amino acid (R03749, EC 4.3.2.9). Catalysed by gamma-glutamylcyclotransferase: GGCT.
* Glutathione <=> R-S-Glutathione. RX + Glutathione <=> Halide + R-S-Glutathione (R03522, EC 2.5.1.18). Catalysed by glutathione S-transferase: GSTM3 (132000623), 132001265, 132001266, 132008732, MGST2 (132014776), 132016759, GSTO1 (132016760), 132017968, 132017970, 132018624, 132018625, MGST1 (132020622), 132023380, GSTT2B (132023382), 132023861, 132023862, 132023863, MGST3 (132025733); prostaglandin-H2 D-isomerase / glutathione transferase: HPGDS (132014046); glutathione S-transferase kappa 1: GSTK1 (132015618); glutathione S-transferase P: 132017791, 132017797; glutathione transferase: LANCL1 (132013514).
* R-S-Glutathione <=> R-S-Cysteinylglycine. R-S-Glutathione + H2O <=> R-S-Cysteinylglycine + L-Glutamate (R03916, EC 2.3.2.2). Catalysed by gamma-glutamyltranspeptidase / glutathione hydrolase: GGT6, GGT7; gamma-glutamyltranspeptidase / glutathione hydrolase / leukotriene-C4 hydrolase: GGT5, GGT1.
* R-S-Cysteinylglycine <=> S-Substituted L-cysteine. R-S-Cysteinylglycine + H2O <=> S-Substituted L-cysteine + Glycine (R04951, EC 3.4.11.1, 3.4.11.2). Catalysed by aminopeptidase N: ANPEP; cytosol aminopeptidase: LAP3.
* S-Substituted L-cysteine <=> S-Substituted N-acetyl-L-cysteine. Acetyl-CoA + S-Substituted L-cysteine <=> CoA + S-Substituted N-acetyl-L-cysteine (R04950, EC 2.3.1.80). Catalysed by N-acetyltransferase 8: NAT8 (132022508).
* Glutathione disulfide <=> Glutathione. 2 Glutathione + NADP+ <=> Glutathione disulfide + NADPH + H+ (R00115, EC 1.8.1.7). Catalysed by glutathione reductase (NADPH): GSR (132006349).
* Glutathione <=> 5-Oxoproline + Cys-Gly. Glutathione <=> Cys-Gly + 5-Oxoproline (R11861, EC 4.3.2.7). Catalysed by glutathione-specific gamma-glutamylcyclotransferase: CHAC1 (131998706), CHAC2 (132021553).
* Glutathione disulfide <=> Glutathione. Hydrogen peroxide + 2 Glutathione <=> Glutathione disulfide + 2 H2O (R00274, EC 1.11.1.9). Catalysed by glutathione peroxidase: GPX2 (132000033), GPX7 (132000877), GPX1 (132009797), GPX6 (132017713), GPX5 (132017714), GPX8 (132027909), GPX3 (132028336).
* Glutathione disulfide <=> Glutathione. Insulin + 2 Glutathione <=> Reduced insulin + Glutathione disulfide (R02824, EC 1.8.4.2). Catalysed by protein-disulfide reductase (glutathione): TXNDC12 (132000867).
* Glutathione disulfide <=> Glutathione. Lipid hydroperoxide + 2 Glutathione <=> Lipid + Glutathione disulfide + 2 H2O (R03167, EC 1.11.1.12). Catalysed by phospholipid-hydroperoxide glutathione peroxidase: GPX4 (132009636).
* Glutathione disulfide <=> Glutathione. Protein dithiol + Glutathione disulfide <=> Protein disulfide + 2 Glutathione (R03915, EC 1.8.4.2). Catalysed by protein-disulfide reductase (glutathione): TXNDC12.
* Glutathione disulfide <=> Glutathione. 2 Glutathione + ROOH <=> Glutathione disulfide + H2O + ROH (R12578, EC 1.11.1.27). Catalysed by peroxiredoxin 6: PRDX6.
* Lc4Cer <=> 3'-isoLM1. CMP-N-acetylneuraminate + Lc4Cer <=> CMP + 3'-isoLM1 (R06153, EC 2.4.3.6). Catalysed by N-acetyllactosaminide alpha-2,3-sialyltransferase (sialyltransferase 6): ST3GAL3 (132000734); beta-galactoside alpha-2,3-sialyltransferase (sialyltransferase 4C): ST3GAL4 (132026087).
* Lc4Cer <=> IV2Fuc-Lc4Cer. GDP-L-fucose + Lc4Cer <=> GDP + IV2Fuc-Lc4Cer (R06156, EC 2.4.1.69). Catalysed by galactoside 2-L-fucosyltransferase 1/2: 132004756, FUT1 (132005251), FUT2 (132005746).
* IV2Fuc-Lc4Cer <=> Type IB glycolipid. UDP-D-galactose + IV2Fuc-Lc4Cer <=> UDP + Type IB glycolipid (R06168, EC 2.4.1.37). Catalysed by histo-blood group ABO system transferase: ABO (132024288).
* Lc4Cer <=> (Gal)3 (Glc)1 (GlcNAc)1 (Cer)1. UDP-D-galactose + Lc4Cer <=> UDP + G00038 (R06169, EC 2.4.1.87). Catalysed by N-acetyllactosaminide 3-alpha-galactosyltransferase: 132017359, GGTA1 (132024456).
* (Gal)3 (Glc)1 (GlcNAc)1 (Cer)1 <=> Type IB glycolipid. GDP-L-fucose + G00038 <=> GDP + Type IB glycolipid (R06170, EC 2.4.1.69). Catalysed by galactoside 2-L-fucosyltransferase 1/2: 132004756, FUT1, FUT2.
* Paragloboside <=> nLc5Cer. UDP-N-acetyl-D-glucosamine + Paragloboside <=> UDP + nLc5Cer (R05975, EC 2.4.1.149). Catalysed by N-acetyllactosaminide beta-1,3-N-acetylglucosaminyltransferase: B3GNT2 (132021515); beta-1,3-N-acetylglucosaminyltransferase 3: B3GNT3 (132009753); beta-1,3-N-acetylglucosaminyltransferase 4: B3GNT4 (132023117).
* nLc5Cer <=> nLc6Cer. UDP-D-galactose + nLc5Cer <=> UDP + nLc6Cer (R06033, EC 2.4.1.-). Catalysed by beta-1,4-galactosyltransferase 1: B4GALT1; beta-1,4-galactosyltransferase 3: 132005485, B4GALT3; beta-1,4-galactosyltransferase 4: B4GALT4.
* nLc6Cer <=> (Gal)3 (Glc)1 (GlcNAc)3 (Cer)1. UDP-N-acetyl-D-glucosamine + nLc6Cer <=> UDP + G00077 (R06189, EC 2.4.1.150). Catalysed by N-acetyllactosaminide beta-1,6-N-acetylglucosaminyltransferase: GCNT2 (132017595).
* Paragloboside <=> IV3Gala-nLc4-Cer. UDP-D-galactose + Paragloboside <=> UDP + IV3Gala-nLc4-Cer (R05978, EC 2.4.1.87). Catalysed by N-acetyllactosaminide 3-alpha-galactosyltransferase: 132017359, GGTA1.
* IV3Gala-nLc4-Cer <=> Type II B antigen. GDP-L-fucose + IV3Gala-nLc4-Cer <=> GDP + Type II B antigen (R06027, EC 2.4.1.-). Catalysed by galactoside 2-L-fucosyltransferase 1/2: 132004756, FUT1, FUT2.
* Paragloboside <=> IV2Fuc-nLc4Cer. GDP-L-fucose + Paragloboside <=> GDP + IV2Fuc-nLc4Cer (R06024, EC 2.4.1.69). Catalysed by galactoside 2-L-fucosyltransferase 1/2: 132004756, FUT1, FUT2.
* IV2Fuc-nLc4Cer <=> Type II B antigen. UDP-D-galactose + IV2Fuc-nLc4Cer <=> UDP + Type II B antigen (R06029, EC 2.4.1.37). Catalysed by histo-blood group ABO system transferase: ABO.
* IV2Fuc-nLc4Cer <=> III3,IV2Fuc-nLc4Cer. GDP-L-fucose + IV2Fuc-nLc4Cer <=> GDP + III3,IV2Fuc-nLc4Cer (R06095, EC 2.4.1.152, 2.4.1.-). Catalysed by 4-galactosyl-N-acetylglucosaminide 3-alpha-L-fucosyltransferase: FUT9 (132018305); galactoside alpha-1,3-fucosyltransferase 4: FUT4 (132025554).
* Paragloboside <=> III3Fuc-nLc4Cer. GDP-L-fucose + Paragloboside <=> GDP + III3Fuc-nLc4Cer (R06025, EC 2.4.1.152, 2.4.1.-). Catalysed by 4-galactosyl-N-acetylglucosaminide 3-alpha-L-fucosyltransferase: FUT9; galactoside alpha-1,3-fucosyltransferase 4: FUT4.
* Paragloboside <=> IV4Gala-nLc4-Cer. UDP-D-galactose + Paragloboside <=> UDP + IV4Gala-nLc4-Cer (R11375, EC 2.4.1.228). Catalysed by lactosylceramide 4-alpha-galactosyltransferase: A4GALT.
* Paragloboside <=> PX2. UDP-N-acetyl-D-galactosamine + Paragloboside <=> UDP + PX2 (R11378, EC 2.4.1.79). Catalysed by galactosylgalactosylglucosylceramide beta-D-acetylgalactosaminyltransferase: B3GALNT1.
* L-Fucose <=> L-Fucono-1,5-lactone. L-Fucose + NAD+ <=> L-Fucono-1,5-lactone + NADH + H+ (R08926, EC 1.1.1.122). Catalysed by D-threo-aldose 1-dehydrogenase: HSD17B14.
* Dolichyl diphosphate <=> Dolichyl phosphate. Dolichyl diphosphate + H2O <=> Dolichyl phosphate + Orthophosphate (R01004, EC 3.6.1.43). Catalysed by dolichyldiphosphatase: DOLPP1 (132024348).
* Peptide <=> L-Proline. Peptide + H2O <=> L-Proline + Peptide (R00135, EC 3.4.11.5). Catalysed by cytosol aminopeptidase: LAP3.
* Pyridoxal <=> Pyridoxal phosphate. Pyridoxal phosphate + H2O <=> Pyridoxal + Orthophosphate (R00173, EC 3.1.3.74). Catalysed by pyridoxal phosphate phosphatase PHOSPHO2: PHOSPHO2.
* P1,P3-Bis(5'-adenosyl) triphosphate <=> ADP. P1,P3-Bis(5'-adenosyl) triphosphate + H2O <=> ADP + AMP (R00187, EC 3.6.1.29). Catalysed by bis(5'-adenosyl)-triphosphatase: FHIT (132011459); ectonucleotide pyrophosphatase/phosphodiesterase family member 4: ENPP4 (132017996).
* 4-Hydroxy-2-oxoglutarate <=> Glyoxylate. 4-Hydroxy-2-oxoglutarate <=> Pyruvate + Glyoxylate (R00470, EC 4.1.3.16). Catalysed by 4-hydroxy-2-oxoglutarate aldolase: HOGA1.
* L-Asparagine <=> L-Aspartate. L-Asparagine + H2O <=> L-Aspartate + Ammonia (R00485, EC 3.5.1.1). Catalysed by L-asparaginase / beta-aspartyl-peptidase: ASRGL1 (132020074).
* L-Asparagine <=> L-Aspartate. ATP + L-Aspartate + L-Glutamine + H2O <=> AMP + Diphosphate + L-Asparagine + L-Glutamate (R00578, EC 6.3.5.4). Catalysed by asparagine synthase (glutamine-hydrolysing): ASNS (132015923).
* ITP <=> IDP. ITP + H2O <=> IDP + Orthophosphate (R00719, EC 3.6.1.5). Catalysed by apyrase: ENTPD3, ENTPD1, ENTPD8.
